MAG9 (Sahak212/metabolic_models): L-aspartate biosynthesis
Organism: an organism or community that the file does not name
7 reactions and 3 genes.

1. L-Aspartate:2-oxoglutarate aminotransferase, EC 2.6.1.1
   2-Oxoglutarate + L-Aspartate <=> L-Glutamate + Oxaloacetate  (cytosol)
   Genes: contig_201_pilon_pilon_842858_841803

2. L-Phenylalanine:2-oxoglutarate aminotransferase, EC 2.6.1.57
   2-Oxoglutarate + L-Phenylalanine <=> L-Glutamate + Phenylpyruvate  (cytosol)
   Genes: contig_201_pilon_pilon_538104_539264 or contig_201_pilon_pilon_842858_841803

3. L-Tyrosine:2-oxoglutarate aminotransferase, EC 2.6.1.57
   2-Oxoglutarate + L-Tyrosine <=> L-Glutamate + p-hydroxyphenylpyruvate  (cytosol)
   Genes: contig_201_pilon_pilon_538104_539264 or contig_201_pilon_pilon_842858_841803

4. L-Cysteine:2-oxoglutarate aminotransferase, EC 2.6.1.1
   2-Oxoglutarate + L-Cysteine <=> L-Glutamate + Mercaptopyruvate  (cytosol)
   Genes: contig_201_pilon_pilon_842858_841803 or contig_64_pilon_pilon_422896_421739

5. L-Cysteate:2-oxoglutarate aminotransferase, EC 2.6.1.1
   2-Oxoglutarate + L-Cysteate <=> L-Glutamate + 3-Sulfopyruvate  (cytosol)
   Genes: contig_201_pilon_pilon_842858_841803

6. 3-Sulfino-L-alanine:2-oxoglutarate aminotransferase, EC 2.6.1.1
   2-Oxoglutarate + 3-Sulfinoalanine <=> L-Glutamate + 3-Sulfinopyruvate  (cytosol)
   Genes: contig_201_pilon_pilon_842858_841803

7. L-erythro-4-Hydroxyglutamate:2-oxoglutarate aminotransferase, EC 2.6.1.1
   2-Oxoglutarate + (2S,4R)-2-amino-4-hydroxypentanedioate <=> L-Glutamate + (2R)-2-hydroxy-4-oxopentanedioate  (cytosol)
   Genes: contig_201_pilon_pilon_842858_841803

Genes: contig_201_pilon_pilon_842858_841803, contig_201_pilon_pilon_538104_539264, contig_64_pilon_pilon_422896_421739